One subsystem of Oscillatoria-nigro-viridis (paromita98/RECONSTRUCTION-OF-GENOME-SCALE-METABOLIC-MODEL), a genome-scale metabolic model of an organism or community that the file does not name: 3 reactions and 1 gene.

- Glucose-1-phosphate + TTP <-> PPi + dTDPglucose in the cytosol. dTTP:alpha-D-glucose-1-phosphate thymidylyltransferase (EC 2.7.7.24), no gene assigned.
- dTDPglucose -> H2O + dTDP-4-oxo-6-deoxy-D-glucose in the cytosol. dTDPglucose 4,6-hydro-lyase (EC 4.2.1.46), encoded by NC_019729_1_2158096_2157059.
- dTDP-4-oxo-6-deoxy-D-glucose <-> dTDP-4-oxo-L-rhamnose in the cytosol. dTDP-4-dehydro-6-deoxy-D-glucose 3,5-epimerase (EC 5.1.3.13), no gene assigned.

Subsystem: dTDP-L-daunosamine biosynthesis